One subsystem of I2M19 (sirno/niche_expansion_data), a genome-scale metabolic model of an organism or community that the file does not name: 140 reactions and 105 genes.
The model file names no subsystems; reactions are grouped by the subsystem or pathway that their identifiers have in BiGG, VMH, KEGG or MetaCyc, so a group may be only a fragment of its pathway.

reaction | equation | compartment | EC | gene rule | PMID
4-amino-4-deoxychorismate synthase | Chorismate + L-Glutamine -> 4-amino-4-deoxychorismate + L-Glutamate | cytosol | 2.6.1.85 | SEED_fig_6666666_304706_peg_1518 or (SEED_fig_6666666_304706_peg_1518 and SEED_fig_6666666_304706_peg_1712) | -
4-aminobenzoate synthase | 4-amino-4-deoxychorismate -> 4-Aminobenzoate + H+ + Pyruvate | cytosol | 4.1.3.38 | SEED_fig_6666666_304706_peg_1846 | -
Dihydropteroate synthase | 4-Aminobenzoate + 6-hydroxymethyl-dihydropterin pyrophosphate -> Dihydropteroate + Diphosphate | cytosol | 2.5.1.15 | SEED_fig_6666666_304706_peg_1602 | -
Dihydrofolate synthase | ATP + Dihydropteroate + L-Glutamate -> ADP + 7,8-Dihydrofolate + H+ + Phosphate | cytosol | 6.3.2.17 | SEED_fig_6666666_304706_peg_1602 or SEED_fig_6666666_304706_peg_280 | -
Dihydrofolate reductase | 7,8-Dihydrofolate + H+ + NADPH <-> NADP+ + 5,6,7,8-Tetrahydrofolate | cytosol | 1.5.1.3 | SEED_fig_6666666_304706_peg_1548 or SEED_fig_6666666_304706_peg_2384 | -
1-deoxy-D-xylulose 5-phosphate synthase | Glyceraldehyde 3-phosphate + H+ + Pyruvate -> CO2 + 1-deoxy-D-xylulose 5-phosphate | cytosol | 2.2.1.7 | SEED_fig_6666666_304706_peg_2078 | -
1-deoxy-D-xylulose reductoisomerase | 1-deoxy-D-xylulose 5-phosphate + H+ + NADPH -> 2-C-methyl-D-erythritol 4-phosphate + NADP+ | cytosol | 1.1.1.267 | - | -
2-C-methyl-D-erythritol 4-phosphate cytidylyltransferase | 2-C-methyl-D-erythritol 4-phosphate + CTP + H+ -> 4-(cytidine 5'-diphospho)-2-C-methyl-D-erythritol + Diphosphate | cytosol | 2.7.7.60 | - | -
4-(cytidine 5'-diphospho)-2-C-methyl-D-erythritol kinase | 4-(cytidine 5'-diphospho)-2-C-methyl-D-erythritol + ATP -> 2-phospho-4-(cytidine 5'-diphospho)-2-C-methyl-D-erythritol + ADP + H+ | cytosol | 2.7.1.148 | - | -
2-C-methyl-D-erythritol 2,4-cyclodiphosphate synthase | 2-phospho-4-(cytidine 5'-diphospho)-2-C-methyl-D-erythritol -> 2-C-methyl-D-erythritol 2,4-cyclodiphosphate + CMP | cytosol | 4.6.1.12 | - | -
Pyridoxine 5'-phosphate synthase | 1-deoxy-D-xylulose 5-phosphate + NAD+ + O-Phospho-4-hydroxy-L-threonine -> CO2 + H+ + 2 H2O + NADH + Pyridoxine 5'-phosphate + Phosphate | cytosol | - | SEED_fig_6666666_304706_peg_2553 or (SEED_fig_6666666_304706_peg_2191 and SEED_fig_6666666_304706_peg_2553) | -
Pyridoxine 5'-phosphate oxidase | O2 + Pyridoxine 5'-phosphate -> Hydrogen peroxide + Pyridoxal 5'-phosphate | cytosol | 1.4.3.5 | SEED_fig_6666666_304706_peg_3184 | -
D-alanine transaminase | D-Alanine + Pyridoxal 5'-phosphate -> Pyridoxamine 5'-phosphate + Pyruvate | cytosol | - | SEED_fig_6666666_304706_peg_1268 | -
Pyridoxamine 5'-phosphate oxidase | H2O + O2 + Pyridoxamine 5'-phosphate -> Hydrogen peroxide + Ammonium + Pyridoxal 5'-phosphate | cytosol | 1.4.3.5 | SEED_fig_6666666_304706_peg_3184 | -
Alanine transaminase | L-Alanine + Pyridoxal 5'-phosphate -> Pyridoxamine 5'-phosphate + Pyruvate | cytosol | - | SEED_fig_6666666_304706_peg_1268 | -
Thiazole phosphate synthesis | ATP + L-Cysteine + 1-deoxy-D-xylulose 5-phosphate + L-Tyrosine -> 4-Methyl-5-(2-phosphoethyl)-thiazole + L-Alanine + AMP + CO2 + H+ + H2O + Diphosphate + 4-Hydroxy-benzyl alcohol | cytosol | - | (SEED_fig_6666666_304706_peg_2499 and SEED_fig_6666666_304706_peg_2500) or (SEED_fig_6666666_304706_peg_2499 and SEED_fig_6666666_304706_peg_2500 and SEED_fig_6666666_304706_peg_33) or (SEED_fig_6666666_304706_peg_2493 and SEED_fig_6666666_304706_peg_2499 and SEED_fig_6666666_304706_peg_2500 and SEED_fig_6666666_304706_peg_33) | -
Thiamine-phosphate diphosphorylase | 2-Methyl-4-amino-5-hydroxymethylpyrimidine diphosphate + 4-Methyl-5-(2-phosphoethyl)-thiazole + H+ -> Diphosphate + Thiamin monophosphate | cytosol | 2.5.1.3 | SEED_fig_6666666_304706_peg_2498 | -
Thiamine-phosphate kinase | ATP + Thiamin monophosphate -> ADP + Thiamine diphosphate | cytosol | 2.7.4.16 | SEED_fig_6666666_304706_peg_2270 | -
2-oxoglutarate decarboxylase | 2-Oxoglutarate + H+ + Thiamine diphosphate -> CO2 + Succinate semialdehyde-thiamin diphosphate anion | cytosol | 4.1.1.71 | - | -
2-succinyl-6-hydroxy-2,4-cyclohexadiene 1-carboxylate synthase | Isochorismate + Succinate semialdehyde-thiamin diphosphate anion -> 2-Succinyl-6-hydroxy-2,4-cyclohexadiene-1-carboxylate + Pyruvate + Thiamine diphosphate | cytosol | - | SEED_fig_6666666_304706_peg_1927 | -
O-succinylbenzoate-CoA synthase | 2-Succinyl-6-hydroxy-2,4-cyclohexadiene-1-carboxylate -> H2O + O-Succinylbenzoate | cytosol | 4.2.1.113 | SEED_fig_6666666_304706_peg_1146 | -
O-succinylbenzoate-CoA ligase | ATP + CoA + O-Succinylbenzoate -> AMP + Diphosphate + O-Succinylbenzoyl-CoA | cytosol | 6.2.1.26 | SEED_fig_6666666_304706_peg_1148 | -
Naphthoate synthase | O-Succinylbenzoyl-CoA -> CoA + 1,4-Dihydroxy-2-naphthoate | cytosol | 4.1.3.36 | SEED_fig_6666666_304706_peg_1142 | -
1,4-dihydroxy-2-naphthoate octaprenyltransferase | 1,4-Dihydroxy-2-naphthoate + All-trans-Octaprenyl diphosphate -> 2-Demethylmenaquinone 8 + CO2 + H+ + Diphosphate | cytosol | - | SEED_fig_6666666_304706_peg_1143 | -
1,4-dihydroxy-2-naphthoate octaprenyltransferase | 1,4-Dihydroxy-2-naphthoate + H+ + All-trans-Octaprenyl diphosphate -> 2-Demethylmenaquinol 8 + CO2 + Diphosphate | cytosol | 2.5.1.74 | SEED_fig_6666666_304706_peg_1143 | -
S-adenosylmethione:2-demthylmenaquinole methyltransferase (menaquinone 8) | 2-Demethylmenaquinol 8 + S-Adenosyl-L-methionine -> S-Adenosyl-L-homocysteine + H+ + Menaquinol 8 | cytosol | 2.1.1.163 | SEED_fig_6666666_304706_peg_1484 or SEED_fig_6666666_304706_peg_297 | -
Thiazole phosphate synthesis | ATP + Dehydroglycine + 1-deoxy-D-xylulose 5-phosphate + H+ + IscS with bound sulfur + NADPH -> 4-Methyl-5-(2-phosphoethyl)-thiazole + AMP + CO2 + 2 H2O + IscS sulfur acceptor protein + NADP+ + Diphosphate | cytosol | - | (SEED_fig_6666666_304706_peg_1307 and SEED_fig_6666666_304706_peg_33) or (SEED_fig_6666666_304706_peg_2500 and SEED_fig_6666666_304706_peg_33) or (SEED_fig_6666666_304706_peg_2493 and SEED_fig_6666666_304706_peg_2500 and SEED_fig_6666666_304706_peg_33) | -
ISC Cysteine desulfuration | L-Cysteine + IscS sulfur acceptor protein -> L-Alanine + IscS with bound sulfur | cytosol | - | SEED_fig_6666666_304706_peg_33 | -
ISC [2Fe-2S] regeneration | [2Fe-1S] desulfurated iron-sulfur cluster + IscS with bound sulfur + IscU scaffold protein -> 4 H+ + IscS sulfur acceptor protein + IscU with bound [2Fe-2S] cluster | cytosol | - | SEED_fig_6666666_304706_peg_33 | -
ISC [2Fe-2S] Synthesis II | FADH2 + 2 Fe2+ + 2 IscS with bound sulfur + IscU with bound [2Fe-2S] cluster -> FAD + 6 H+ + 2 IscS sulfur acceptor protein + IscU with two bound [2Fe-2S] clusters | cytosol | - | SEED_fig_6666666_304706_peg_33 | -
ISC [4Fe-4S] Reduction | FADH2 + 2 H+ + IscU with two bound [2Fe-2S] clusters -> FAD + IscU with bound [4Fe-4S] cluster | cytosol | - | SEED_fig_6666666_304706_peg_33 | -
ISC [4Fe-4S] Transfer | 4 H+ + IscU with bound [4Fe-4S] cluster -> [4Fe-4S] iron-sulfur cluster + IscU scaffold protein | cytosol | - | SEED_fig_6666666_304706_peg_33 | -
Iron-sulfur cluster damage (peroxide, spontaneous) | 2 [4Fe-4S] iron-sulfur cluster + 2 H+ + Hydrogen peroxide -> 2 [3Fe-4S] damaged iron-sulfur cluster + 2 Fe3+ + 2 H2O | cytosol | - | none (spontaneous) | -
Iron-sulfur cluster repair | [3Fe-4S] damaged iron-sulfur cluster + Fe2+ -> [4Fe-4S] iron-sulfur cluster | cytosol | - | SEED_fig_6666666_304706_peg_2090 | -
Lipoate synthase | [4Fe-4S] iron-sulfur cluster + 2 S-Adenosyl-L-methionine + H+ + NAD+ + Octanoate (protein bound) -> [2Fe-2S] iron-sulfur cluster + 2 5'-Deoxyadenosine + 2 Fe2+ + Lipoate (protein bound) + 2 L-Methionine + NADH | cytosol | - | SEED_fig_6666666_304706_peg_1077 | -
Biotin synthase | [2Fe-2S] iron-sulfur cluster + S-Adenosyl-L-methionine + Dethiobiotin -> [2Fe-1S] desulfurated iron-sulfur cluster + Biotin + 5'-Deoxyadenosine + H+ + L-Methionine | cytosol | - | SEED_fig_6666666_304706_peg_2077 | -
SUF [2Fe-2S] regeneration | [2Fe-1S] desulfurated iron-sulfur cluster + ATP + H2O + SufBCD scaffold complex + SufSE with bound sulfur -> ADP + 5 H+ + Phosphate + SufBCD with bound [2Fe-2S] cluster + SufSE sulfur acceptor complex | cytosol | - | (SEED_fig_6666666_304706_peg_2261 and SEED_fig_6666666_304706_peg_2264 and SEED_fig_6666666_304706_peg_2266) or (SEED_fig_6666666_304706_peg_2261 and SEED_fig_6666666_304706_peg_2263 and SEED_fig_6666666_304706_peg_2264 and SEED_fig_6666666_304706_peg_2266) or (SEED_fig_6666666_304706_peg_2261 and SEED_fig_6666666_304706_peg_2264 and SEED_fig_6666666_304706_peg_2266 and SEED_fig_6666666_304706_peg_2268) or (SEED_fig_6666666_304706_peg_2261 and SEED_fig_6666666_304706_peg_2263 and SEED_fig_6666666_304706_peg_2264 and SEED_fig_6666666_304706_peg_2266 and SEED_fig_6666666_304706_peg_2268) | -
SUF [2Fe-2S] Synthesis II | ATP + FADH2 + 2 Fe2+ + H2O + SufBCD with bound [2Fe-2S] cluster + 2 SufSE with bound sulfur -> ADP + FAD + 7 H+ + Phosphate + SufBCD with two bound [2Fe-2S] clusters + 2 SufSE sulfur acceptor complex | cytosol | - | (SEED_fig_6666666_304706_peg_2261 and SEED_fig_6666666_304706_peg_2264 and SEED_fig_6666666_304706_peg_2266) or (SEED_fig_6666666_304706_peg_2261 and SEED_fig_6666666_304706_peg_2263 and SEED_fig_6666666_304706_peg_2264 and SEED_fig_6666666_304706_peg_2266) or (SEED_fig_6666666_304706_peg_2261 and SEED_fig_6666666_304706_peg_2264 and SEED_fig_6666666_304706_peg_2266 and SEED_fig_6666666_304706_peg_2268) or (SEED_fig_6666666_304706_peg_2261 and SEED_fig_6666666_304706_peg_2263 and SEED_fig_6666666_304706_peg_2264 and SEED_fig_6666666_304706_peg_2266 and SEED_fig_6666666_304706_peg_2268) | -
SUF [4Fe-4S] Reduction | FADH2 + 2 H+ + SufBCD with two bound [2Fe-2S] clusters -> FAD + SufBCD with bound [4Fe-4S] cluster | cytosol | - | (SEED_fig_6666666_304706_peg_2264 and SEED_fig_6666666_304706_peg_2266) or (SEED_fig_6666666_304706_peg_2264 and SEED_fig_6666666_304706_peg_2266 and SEED_fig_6666666_304706_peg_2268) | -
SUF [4Fe-4S] Transfer | 4 H+ + SufBCD with bound [4Fe-4S] cluster -> [4Fe-4S] iron-sulfur cluster + SufBCD scaffold complex | cytosol | - | SEED_fig_6666666_304706_peg_2264 and SEED_fig_6666666_304706_peg_2266 and SEED_fig_6666666_304706_peg_2268 | -
SUF Cysteine desulfuration | L-Cysteine + SufSE sulfur acceptor complex -> L-Alanine + SufSE with bound sulfur | cytosol | - | SEED_fig_6666666_304706_peg_2261 or (SEED_fig_6666666_304706_peg_2261 and SEED_fig_6666666_304706_peg_2263) | -
SUF [2Fe-2S] Transfer | 4 H+ + SufBCD with bound [2Fe-2S] cluster -> [2Fe-2S] iron-sulfur cluster + SufBCD scaffold complex | cytosol | - | SEED_fig_6666666_304706_peg_2264 and SEED_fig_6666666_304706_peg_2266 and SEED_fig_6666666_304706_peg_2268 | -
Biotin synthase | Dethiobiotin + 2 Sulfur <-> Biotin + Hydrogen sulfide | cytosol | 2.8.1.6 | - | -
5'-deoxyadenosine nuclosidase | 5'-Deoxyadenosine + H2O -> 5'-deoxyribose + Adenine | cytosol | - | - | -
Ferrochelatase | Fe2+ + Protoporphyrin -> 2 H+ + Protoheme | cytosol | 4.99.1.1 | SEED_fig_6666666_304706_peg_2620 | -
Sirohydrochlorin ferrochelatase | Fe2+ + Sirohydrochlorin -> 3 H+ + Siroheme | cytosol | 4.99.1.4 | SEED_fig_6666666_304706_peg_2940 or SEED_fig_6666666_304706_peg_2941 | -
ISC [2Fe-2S] Transfer | 4 H+ + IscU with bound [2Fe-2S] cluster -> [2Fe-2S] iron-sulfur cluster + IscU scaffold protein | cytosol | - | SEED_fig_6666666_304706_peg_33 | -
MoaD sulfuration (nadh, assumed) | IscS with bound sulfur + MoaD Protein with bound AMP + NADH -> AMP + IscS sulfur acceptor protein + MoaD Protein with thiocarboxylate + NAD+ | cytosol | - | SEED_fig_6666666_304706_peg_33 | -
Molybdopterin synthase | Cyclic pyranopterin monophosphate + Cu2+ + 2 MoaD Protein with thiocarboxylate -> 5 H+ + 2 MoaD Protein with carboxylate + Molybdopterin | cytosol | - | SEED_fig_6666666_304706_peg_1308 | -
Molybdopterin synthase sulfurylase | ATP + H+ + MoaD Protein with carboxylate -> MoaD Protein with bound AMP + Diphosphate | cytosol | - | - | -
Molybdopterin adenylyltransferase | ATP + H+ + Molybdopterin -> Adenylated molybdopterin + Diphosphate | cytosol | 2.7.7.75 | SEED_fig_6666666_304706_peg_1309 | -
Bis-molybdenum cofactor synthase | Molybdenum cofactor + Adenylated molybdopterin -> AMP + Bis-molybdenum cofactor + Cu2+ | cytosol | - | SEED_fig_6666666_304706_peg_1301 | -
Bis-molybdopterin guanine dinucleotide synthase (single GDP) | Bis-molybdenum cofactor + GTP + H+ -> Bis-molybdopterin mono-guanine dinucleotide + Diphosphate | cytosol | - | SEED_fig_6666666_304706_peg_1305 | -
Bis-molybdopterin guanine dinucleotide synthase | Bis-molybdopterin mono-guanine dinucleotide + GTP + H+ -> Bis-molybdopterin guanine dinucleotide + Diphosphate | cytosol | - | SEED_fig_6666666_304706_peg_1305 | -
Molybdenum cofactor synthase | 2 H+ + Molybdate + Adenylated molybdopterin -> AMP + Cu2+ + H2O + Molybdenum cofactor | cytosol | - | SEED_fig_6666666_304706_peg_1301 | -
Glutamyl-tRNA synthetase | ATP + L-Glutamate + TRNA (Glu) -> AMP + L-Glutamyl-tRNA(Glu) + Diphosphate | cytosol | 6.1.1.24 | SEED_fig_6666666_304706_peg_2520 | -
Glutamyl-tRNA reductase | L-Glutamyl-tRNA(Glu) + H+ + NADPH -> L-Glutamate 1-semialdehyde + NADP+ + TRNA (Glu) | cytosol | 1.2.1.70 | SEED_fig_6666666_304706_peg_2616 | -
Glutamate-1-semialdehyde aminotransferase | L-Glutamate 1-semialdehyde <-> 5-Amino-4-oxopentanoate | cytosol | 5.4.3.8 | SEED_fig_6666666_304706_peg_718 | -
Porphobilinogen synthase | 2 5-Amino-4-oxopentanoate -> H+ + 2 H2O + Porphobilinogen | cytosol | 4.2.1.24 | SEED_fig_6666666_304706_peg_2608 | -
Hydroxymethylbilane synthase | H2O + 4 Porphobilinogen -> Hydroxymethylbilane + 4 Ammonium | cytosol | 4.3.1.8 | SEED_fig_6666666_304706_peg_2615 | -
Uroporphyrinogen-III synthase | Hydroxymethylbilane -> H2O + Uroporphyrinogen III | cytosol | 4.2.1.75 | SEED_fig_6666666_304706_peg_2941 | -
Uroporphyrinogen methyltransferase | 2 S-Adenosyl-L-methionine + Uroporphyrinogen III -> 2 S-Adenosyl-L-homocysteine + Dihydrosirohydrochlorin + H+ | cytosol | 2.1.1.107 | SEED_fig_6666666_304706_peg_2940 or SEED_fig_6666666_304706_peg_2941 | -
Sirohydrochlorin dehydrogenase (NAD) | Dihydrosirohydrochlorin + NAD+ -> H+ + NADH + Sirohydrochlorin | cytosol | 1.3.1.76 | SEED_fig_6666666_304706_peg_2940 or SEED_fig_6666666_304706_peg_2941 | -
Uroporphyrinogen decarboxylase (uroporphyrinogen III) | 4 H+ + Uroporphyrinogen III -> 4 CO2 + Coproporphyrinogen III | cytosol | 4.1.1.37 | SEED_fig_6666666_304706_peg_2614 | -
Coproporphyrinogen oxidase (O2 required) | Coproporphyrinogen III + 2 H+ + O2 -> 2 CO2 + 2 H2O + Protoporphyrinogen IX | cytosol | 1.3.3.3 | SEED_fig_6666666_304706_peg_1563 or SEED_fig_6666666_304706_peg_2611 or SEED_fig_6666666_304706_peg_2819 | -
Protoporphyrinogen oxidase (aerobic) | 1.5 O2 + Protoporphyrinogen IX -> 3 H2O + Protoporphyrin | cytosol | 1.3.3.4 | SEED_fig_6666666_304706_peg_1857 or SEED_fig_6666666_304706_peg_2621 | -
Oxygen Independent coproporphyrinogen-III oxidase | 2 S-Adenosyl-L-methionine + Coproporphyrinogen III -> 2 CO2 + 2 5'-Deoxyadenosine + 2 L-Methionine + Protoporphyrinogen IX | cytosol | 1.3.99.22 | SEED_fig_6666666_304706_peg_1563 | -
O-Phospho-4-hydroxy-L-threonine:2-oxoglutarate aminotransferase | L-Glutamate + 2-Oxo-3-hydroxy-4-phosphobutanoate <-> 2-Oxoglutarate + O-Phospho-4-hydroxy-L-threonine | cytosol | 2.6.1.52 | - | -
4-Hydroxy-L-threonine synthase | H2O + O-Phospho-4-hydroxy-L-threonine -> 4-Hydroxy-L-threonine + Phosphate | cytosol | 4.2.3.1 | SEED_fig_6666666_304706_peg_516 | -
4-Hydroxy-L-threonine kinase | 4-Hydroxy-L-threonine + ATP -> ADP + H+ + O-Phospho-4-hydroxy-L-threonine | cytosol | 2.7.1 | SEED_fig_6666666_304706_peg_518 | -
4-amino-2-methyl-5-phosphomethylpyrimidine synthetase | 5-amino-1-(5-phospho-D-ribosyl)imidazole + H2O -> 4-Amino-2-methyl-5-phosphomethylpyrimidine + 2 Formate + 4 H+ | cytosol | - | SEED_fig_6666666_304706_peg_2494 | -
Phosphomethylpyrimidine kinase | 4-Amino-2-methyl-5-phosphomethylpyrimidine + ATP -> 2-Methyl-4-amino-5-hydroxymethylpyrimidine diphosphate + ADP | cytosol | 2.7.4.7 | SEED_fig_6666666_304706_peg_2496 | -
4-amino-2-methyl-5-phosphomethylpyrimidine synthetase | 5-amino-1-(5-phospho-D-ribosyl)imidazole + H2O + NAD+ -> 4-Amino-2-methyl-5-phosphomethylpyrimidine + 2 Formate + 3 H+ + NADH | cytosol | - | SEED_fig_6666666_304706_peg_2494 | -
Aspartate 1-decarboxylase | L-Aspartate + H+ -> Beta-Alanine + CO2 | cytosol | 4.1.1.15 | SEED_fig_6666666_304706_peg_1750 or SEED_fig_6666666_304706_peg_2226 | -
Pantothenate synthase | Beta-Alanine + ATP + (R)-Pantoate -> AMP + H+ + (R)-Pantothenate + Diphosphate | cytosol | 6.3.2.1 | SEED_fig_6666666_304706_peg_2225 | -
Pantothenate kinase | ATP + (R)-Pantothenate -> D-4'-Phosphopantothenate + ADP + H+ | cytosol | 2.7.1.33 | SEED_fig_6666666_304706_peg_121 or SEED_fig_6666666_304706_peg_89 | -
Phosphopantothenate-cysteine ligase | D-4'-Phosphopantothenate + CTP + L-Cysteine -> N-((R)-4-Phosphopantothenoyl)-L-cysteine + CMP + H+ + Diphosphate | cytosol | 6.3.2.5 | SEED_fig_6666666_304706_peg_1866 | -
Phosphopantothenoylcysteine decarboxylase | N-((R)-4-Phosphopantothenoyl)-L-cysteine + H+ -> CO2 + Pantetheine 4'-phosphate | cytosol | 4.1.1.36 | SEED_fig_6666666_304706_peg_1866 | -
Pantetheine-phosphate adenylyltransferase | ATP + H+ + Pantetheine 4'-phosphate -> Dephospho-CoA + Diphosphate | cytosol | 2.7.7.3 | SEED_fig_6666666_304706_peg_1052 | -
Dephospho-CoA kinase | ATP + Dephospho-CoA -> ADP + CoA + H+ | cytosol | 2.7.1.24 | SEED_fig_6666666_304706_peg_1872 | -
L-aspartate oxidase | L-Aspartate + Ubiquinone-8 -> H+ + Iminoaspartate + Ubiquinol-8 | cytosol | - | SEED_fig_6666666_304706_peg_2152 | -
Quinolinate synthase | Dihydroxyacetone phosphate + Iminoaspartate -> 2 H2O + Phosphate + Quinolinate | cytosol | 2.5.1.72 | SEED_fig_6666666_304706_peg_2151 | -
Nicotinate-nucleotide diphosphorylase (carboxylating) | 2 H+ + 5-Phospho-alpha-D-ribose 1-diphosphate + Quinolinate -> CO2 + Nicotinate D-ribonucleotide + Diphosphate | cytosol | 2.4.2.19 | SEED_fig_6666666_304706_peg_1639 | -
L-aspartate oxidase | L-Aspartate + Menaquinone 8 -> H+ + Iminoaspartate + Menaquinol 8 | cytosol | - | SEED_fig_6666666_304706_peg_2152 | -
L-aspartate oxidase | L-Aspartate + Fumarate -> H+ + Iminoaspartate + Succinate | cytosol | 1.5.99 | SEED_fig_6666666_304706_peg_2152 | -
L-aspartate oxidase | L-Aspartate + O2 -> H+ + Hydrogen peroxide + Iminoaspartate | cytosol | 1.4.3.16 | SEED_fig_6666666_304706_peg_2152 | -
Biotin synthase (ala-L producing) | L-Cysteine + Dethiobiotin -> L-Alanine + Biotin + 2 H+ | cytosol | - | SEED_fig_6666666_304706_peg_2077 | -
Biotin synthase | S-Adenosyl-L-methionine + Dethiobiotin + Sulfur -> Biotin + 5'-Deoxyadenosine + H+ + L-Methionine | cytosol | 2.8.1.6 | SEED_fig_6666666_304706_peg_2077 | -
Cyclic pyranopterin monophosphate synthase | GTP + H2O -> Cyclic pyranopterin monophosphate + Diphosphate | cytosol | 4.1.99.18 | SEED_fig_6666666_304706_peg_1310 | -
3,4-Dihydroxy-2-butanone-4-phosphate synthase | D-Ribulose 5-phosphate -> 3,4-dihydroxy-2-butanone 4-phosphate + Formate + H+ | cytosol | 4.1.99.12 | SEED_fig_6666666_304706_peg_1891 | -
Riboflavin synthase | 4-(1-D-Ribitylamino)-5-aminouracil + 3,4-dihydroxy-2-butanone 4-phosphate -> 6,7-Dimethyl-8-(1-D-ribityl)lumazine + 2 H2O + Phosphate | cytosol | 2.5.1.78 | SEED_fig_6666666_304706_peg_139 or SEED_fig_6666666_304706_peg_2552 or (SEED_fig_6666666_304706_peg_139 and SEED_fig_6666666_304706_peg_2552) | -
Riboflavin synthase | 2 6,7-Dimethyl-8-(1-D-ribityl)lumazine -> 4-(1-D-Ribitylamino)-5-aminouracil + Riboflavin | cytosol | 2.5.1.9 | SEED_fig_6666666_304706_peg_139 or SEED_fig_6666666_304706_peg_2552 or (SEED_fig_6666666_304706_peg_139 and SEED_fig_6666666_304706_peg_2552) | -
Flavin reductase | H+ + NADPH + Riboflavin -> NADP+ + Reduced riboflavin | cytosol | 1.5.1.41 | SEED_fig_6666666_304706_peg_3171 | -
Flavin reductase (NAD) | H+ + NADH + Riboflavin -> NAD+ + Reduced riboflavin | cytosol | 1.5.1.41 | SEED_fig_6666666_304706_peg_3171 | -
Riboflavin kinase | ATP + Riboflavin -> ADP + FMN + H+ | cytosol | 2.7.1.26 | SEED_fig_6666666_304706_peg_2749 | -
FMN adenylyltransferase | ATP + FMN + H+ -> FAD + Diphosphate | cytosol | 2.7.7.2 | SEED_fig_6666666_304706_peg_2749 | -
FMN reductase | FMN + H+ + NADH -> Reduced FMN + NAD+ | cytosol | 1.5.1.42 | SEED_fig_6666666_304706_peg_1719 | -
2,3-dihydroxybenzoylserine hydrolase | 2,3-dihydroxybenzoylserine + H2O -> 2,3-Dihydroxybenzoate + L-Serine | cytosol | - | - | -
2,3-dihydroxybenzoate adenylate synthase | 2,3-Dihydroxybenzoate + ATP -> (2,3-Dihydroxybenzoyl)adenylate + Diphosphate | cytosol | 2.7.7.58 | - | -
Enterochelin synthase | 3 (2,3-Dihydroxybenzoyl)adenylate + 3 L-seryl-AMP -> 6 AMP + Enterochelin + 9 H+ | cytosol | - | - | -
(L-seryl)adenylate synthase | ATP + H+ + L-Serine <-> Diphosphate + L-seryl-AMP | cytosol | - | - | -
1-hydroxy-2-methyl-2-(E)-butenyl 4-diphosphate reductase (dmpp) | H+ + 1-hydroxy-2-methyl-2-(E)-butenyl 4-diphosphate + NADH -> Dimethylallyl diphosphate + H2O + NAD+ | cytosol | 1.17.1.2 | SEED_fig_6666666_304706_peg_3192 | -
Dimethylallyltranstransferase | Dimethylallyl diphosphate + Isopentenyl diphosphate -> Geranyl diphosphate + Diphosphate | cytosol | 2.5.1.1 | SEED_fig_6666666_304706_peg_2087 or SEED_fig_6666666_304706_peg_2911 | -
Geranyltranstransferase | Geranyl diphosphate + Isopentenyl diphosphate -> Farnesyl diphosphate + Diphosphate | cytosol | 2.5.1.10 | SEED_fig_6666666_304706_peg_2087 or SEED_fig_6666666_304706_peg_2911 | -
Octaprenyl pyrophosphate synthase | Farnesyl diphosphate + 5 Isopentenyl diphosphate -> All-trans-Octaprenyl diphosphate + 5 Diphosphate | cytosol | 2.5.1.90 | SEED_fig_6666666_304706_peg_2911 | -
Undecaprenyl diphosphate synthase | Farnesyl diphosphate + 8 Isopentenyl diphosphate -> 8 Diphosphate + Undecaprenyl diphosphate | cytosol | 2.5.1, 2.5.1.31, 2.5.1. | SEED_fig_6666666_304706_peg_2187 | -
Isopentenyl-diphosphate D-isomerase | Isopentenyl diphosphate <-> Dimethylallyl diphosphate | cytosol | 5.3.3.2 | SEED_fig_6666666_304706_peg_458 or SEED_fig_6666666_304706_peg_937 | -
Erythrose 4-phosphate dehydrogenase | D-Erythrose 4-phosphate + H2O + NAD+ <-> 4-Phospho-D-erythronate + 2 H+ + NADH | cytosol | 1.2.1.72 | SEED_fig_6666666_304706_peg_1078 or SEED_fig_6666666_304706_peg_790 | -
Erythronate 4-phosphate (4per) dehydrogenase | 4-Phospho-D-erythronate + NAD+ <-> H+ + NADH + 2-Oxo-3-hydroxy-4-phosphobutanoate | cytosol | 1.1.1.290 | SEED_fig_6666666_304706_peg_2765 | -
Glutathione oxidoreductase | Oxidized glutathione + H+ + NADPH <-> 2 Reduced glutathione + NADP+ | cytosol | 1.8.1.7 | SEED_fig_6666666_304706_peg_115 | -
Formaldehyde glutathione ligase (spontaneous) | Formaldehyde + Reduced glutathione <-> Hydroxymethylglutathione | cytosol | 4.4.1.22 | none (spontaneous) | -
Formaldehyde dehydrogenase | Hydroxymethylglutathione + NAD+ <-> S-Formylglutathione + H+ + NADH | cytosol | 1.1.1, 1.1.1.284 | SEED_fig_6666666_304706_peg_2988 | -
S-Formylglutathione hydralase | S-Formylglutathione + H2O -> Formate + Reduced glutathione + H+ | cytosol | 3.1.2.12 | SEED_fig_6666666_304706_peg_2987 | -
GTP cyclohydrolase I | GTP + H2O -> 2-Amino-4-hydroxy-6-(erythro-1,2,3-trihydroxypropyl)dihydropteridine triphosphate + Formate + H+ | cytosol | 3.5.4.16 | SEED_fig_6666666_304706_peg_1676 or SEED_fig_6666666_304706_peg_894 | -
Dihydroneopterin triphosphate pyrophosphatase | 2-Amino-4-hydroxy-6-(erythro-1,2,3-trihydroxypropyl)dihydropteridine triphosphate + H2O -> Dihydroneopterin monophosphate + H+ + Diphosphate | cytosol | 3.6.1.67 | SEED_fig_6666666_304706_peg_1354 or SEED_fig_6666666_304706_peg_1579 or SEED_fig_6666666_304706_peg_2092 | -
Dihydroneopterin monophosphate dephosphorylase | Dihydroneopterin monophosphate + H2O -> Dihydroneopterin + Phosphate | cytosol | 3.6.1.- | SEED_fig_6666666_304706_peg_1354 or SEED_fig_6666666_304706_peg_1579 | -
Dihydroneopterin aldolase reversible | Dihydroneopterin <-> 6-hydroxymethyl dihydropterin + Glycolaldehyde | cytosol | 4.1.2.25 | SEED_fig_6666666_304706_peg_336 | -
6-hydroxymethyl-dihydropterin pyrophosphokinase | 6-hydroxymethyl dihydropterin + ATP -> 6-hydroxymethyl-dihydropterin pyrophosphate + AMP + H+ | cytosol | 2.7.6.3 | - | -
GTP cyclohydrolase II (25drapp) | GTP + 3 H2O -> 2,5-Diamino-6-(ribosylamino)-4-(3H)-pyrimidinone 5'-phosphate + Formate + 2 H+ + Diphosphate | cytosol | 3.5.4.25 | SEED_fig_6666666_304706_peg_1891 | -
Diaminohydroxyphosphoribosylaminopryrimidine deaminase (25drapp) | 2,5-Diamino-6-(ribosylamino)-4-(3H)-pyrimidinone 5'-phosphate + H+ + H2O -> 5-Amino-6-(5'-phosphoribosylamino)uracil + Ammonium | cytosol | 3.5.4.26 | - | -
5-amino-6-(5-phosphoribosylamino)uracil reductase | 5-Amino-6-(5'-phosphoribosylamino)uracil + H+ + NADPH -> 5-Amino-6-(5'-phosphoribitylamino)uracil + NADP+ | cytosol | 1.1.1.193 | SEED_fig_6666666_304706_peg_1854 or SEED_fig_6666666_304706_peg_2552 | -
Pyrimidine phosphatase | 5-Amino-6-(5'-phosphoribitylamino)uracil + H2O -> 4-(1-D-Ribitylamino)-5-aminouracil + Phosphate | cytosol | 3.1.3.- | SEED_fig_6666666_304706_peg_2552 | -
GTP diphosphokinase | ATP + GTP -> AMP + Guanosine 3'-diphosphate 5'-triphosphate + H+ | cytosol | 2.7.6.5 | SEED_fig_6666666_304706_peg_1635 | -
Guanosine 3'-diphosphate 5'-triphosphate 3'-diphosphatase | Guanosine 3'-diphosphate 5'-triphosphate + H2O -> GTP + Diphosphate | cytosol | 3.1.7.2 | SEED_fig_6666666_304706_peg_1765 | -
Guanosine-5'-triphosphate,3'-diphosphate diphosphatase | Guanosine 3'-diphosphate 5'-triphosphate + H2O -> H+ + Phosphate + Guanosine 3',5'-bis(diphosphate) | cytosol | 3.6.1.40 | - | -
Guanosine-3',5'-bis(diphosphate) 3'-diphosphatase | H2O + Guanosine 3',5'-bis(diphosphate) -> GDP + Diphosphate | cytosol | 3.1.7.2 | SEED_fig_6666666_304706_peg_1765 | -
Hydroxymethylpyrimidine kinase (ATP) | 4-Amino-5-hydroxymethyl-2-methylpyrimidine + ATP -> 4-Amino-2-methyl-5-phosphomethylpyrimidine + ADP + H+ | cytosol | 2.7.1.49 | SEED_fig_6666666_304706_peg_2496 | -
Isochorismate synthase | Chorismate <-> Isochorismate | cytosol | 5.4.4.2 | SEED_fig_6666666_304706_peg_1926 | -
1-hydroxy-2-methyl-2-(E)-butenyl 4-diphosphate reductase (ipdp) | H+ + 1-hydroxy-2-methyl-2-(E)-butenyl 4-diphosphate + NADH -> H2O + Isopentenyl diphosphate + NAD+ | cytosol | 1.17.1.2 | SEED_fig_6666666_304706_peg_3192 | -
Lipoyl(octanoyl) transferase | H+ + Octanoyl-ACP (n-C8:0ACP) -> Acyl carrier protein + Octanoate (protein bound) | cytosol | - | SEED_fig_6666666_304706_peg_738 | -
3-methyl-2-oxobutanoate hydroxymethyltransferase | 3-Methyl-2-oxobutanoate + H2O + 5,10-Methylenetetrahydrofolate -> 2-Dehydropantoate + 5,6,7,8-Tetrahydrofolate | cytosol | 2.1.2.11 | SEED_fig_6666666_304706_peg_3 | -
2-dehydropantoate 2-reductase | 2-Dehydropantoate + H+ + NADPH -> NADP+ + (R)-Pantoate | cytosol | 1.1.1.169 | SEED_fig_6666666_304706_peg_2408 | -
NAD diphosphatase | H2O + NAD+ -> AMP + 2 H+ + NMN | cytosol | 3.6.1.9 | SEED_fig_6666666_304706_peg_1858 | -
Nicotinamide-nucleotide adenylyltransferase | ATP + H+ + NMN -> NAD+ + Diphosphate | cytosol | 2.7.7.18 | SEED_fig_6666666_304706_peg_2314 or SEED_fig_6666666_304706_peg_2740 | -
NAD kinase | ATP + NAD+ -> ADP + H+ + NADP+ | cytosol | 2.7.1.23 | SEED_fig_6666666_304706_peg_2189 | -
NAD nucleosidase | H2O + NAD+ -> ADPribose + H+ + Nicotinamide | cytosol | 3.5.1.- | - | -
Nicotinamidase | H2O + Nicotinamide -> Nicotinate + Ammonium | cytosol | 3.5.1.19 | SEED_fig_6666666_304706_peg_1595 | -
NAD synthase (nh3) | ATP + Deamino-NAD+ + Ammonium -> AMP + H+ + NAD+ + Diphosphate | cytosol | 6.3.1.5 | SEED_fig_6666666_304706_peg_2904 | -
Pyridoxal kinase | ATP + Pyridoxal -> ADP + H+ + Pyridoxal 5'-phosphate | cytosol | 2.7.1.35 | - | -
Tyrosine lyase | S-Adenosyl-L-methionine + NADPH + L-Tyrosine -> P-Cresol + 5'-Deoxyadenosine + Dehydroglycine + H+ + L-Methionine + NADP+ | cytosol | 4.1.99.19 | SEED_fig_6666666_304706_peg_2499 | -

Subsystem: Cofactor and Prosthetic Group Biosynthesis